One subsystem of Path2Models BMID000000142732, a genome-scale metabolic model of butyrate-producing bacterium SM4/1: 7 reactions and 5 genes.
The model assigns no subsystems; reactions are grouped by the KEGG pathway of their KEGG reaction, so a group may be only a fragment of its pathway. Arrows are two-way because the pipeline did not curate directions.

- H(+) + NADPH + 1-deoxy-D-xylulose 5-phosphate(2-) ⇌ 2-C-methyl-D-erythritol 4-phosphate(2-) + NADP(+) in the intracellular. 1-Deoxy-D-xylulose-5-phosphate isomeroreductase (EC 1.1.1.267), encoded by CL3_05600.
- H(+) + diphosphate(3-) + 4-CDP-2-C-methyl-D-erythritol(2-) ⇌ H(+) + 2-C-methyl-D-erythritol 4-phosphate(2-) + CTP(3-) in the intracellular. CTP: 2-C-Methyl-D-erythritol 4-phosphate cytidylyltransferase (EC 2.7.7.60), encoded by CL3_09340.
- H(+) + 4-CDP-2-C-methyl-D-erythritol 2-phosphate + ADP ⇌ 4-CDP-2-C-methyl-D-erythritol(2-) + ATP in the intracellular. ATP:4-(Cytidine 5'-diphospho)-2-C-methyl-D-erythritol 2-phosphotransferase (EC 2.7.1.148), encoded by CL3_13300.
- 4-CDP-2-C-methyl-D-erythritol 2-phosphate ⇌ 2-C-methyl-D-erythritol 2,4-cyclic diphosphate(2-) + CMP in the intracellular. 2-Phospho-4-(cytidine 5'-diphospho)-2-C-methyl-D-erythritol CMP-lyase (cyclizing) (EC 4.6.1.12), encoded by CL3_04800.
- Dimethylallyl diphosphate + Isopentenyl diphosphate ⇌ Geranyl diphosphate + diphosphate(3-) in the intracellular. GPPSYN-RXN (EC 2.5.1.1, 2.5.1.10, 2.5.1.29), encoded by CL3_29780.
- Geranyl diphosphate + Isopentenyl diphosphate ⇌ diphosphate(3-) + Farnesyl diphosphate in the intracellular. Geranyl-diphosphate:isopentenyl-diphosphate geranyltrans-transferase (EC 2.5.1.1, 2.5.1.10, 2.5.1.29), encoded by CL3_29780.
- Farnesyl diphosphate + Isopentenyl diphosphate ⇌ diphosphate(3-) + Geranylgeranyl diphosphate in the intracellular. trans,trans-Farnesyl-diphosphate:isopentenyl-diphosphate farnesyltranstransferase (EC 2.5.1.29), encoded by CL3_29780.

Subsystem: Terpenoid backbone biosynthesis